Exchange and demand reactions in an organism or community that the file does not name
Subsystem of 644 (emmaatlls/git_repository_emma), a genome-scale metabolic model of an organism or community that the file does not name. It holds 16 reactions.

Boundary reactions, extracellular space, both ways: Arbutin 6-phosphate; Beta D glucose 6 phosphate; D-Galacturonate; Myo-Inositol; D-Malate; D-Mannitol 1-phosphate; Oxalate; L-Rhamnose; D-tartrate.
Boundary reactions, cytosol, leaves the system: 5'-deoxyribose; 5-Methylthio-5-deoxy-D-ribulose 1-phosphate; 2-Octaprenyl-6-hydroxyphenol; P-Cresol; S-Adenosyl-4-methylthio-2-oxobutanoate; Heme O C49H56FeN4O5; Molybdate.